One subsystem of 487.517 (emmamglass/PATHGENN), a genome-scale metabolic model of Neisseria meningitidis: 4 reactions and 4 genes.
The model file names no subsystems; reactions are grouped by the subsystem or pathway that their identifiers have in BiGG, VMH, KEGG or MetaCyc, so a group may be only a fragment of its pathway.
Identifiers like nmw:NMAA_1015 are KEGG genes, often of other species, which seem to stand in for this genome's matching genes.

reaction | equation | compartment | EC | gene rule | PMID
L-Aspartate 1-Carboxy-Lyase (Beta-Alanine-Forming) | L-Aspartate + H+ -> beta-Alanine + CO2 | cytosol | 4.1.1.11, 4.1.1.15 | nmw:NMAA_1015 | -
Pantoate:Beta-Alanine Ligase (Amp-Forming) | Pantoate + ATP + beta-Alanine -> PAN + PPi + AMP + 2 H+ | cytosol | 6.3.2.1 | nma:NMA1089 | -
3-Hydroxypropionyl-CoA hydro-lyase | 3-Hydroxypropanoyl-CoA <-> H2O + Acrylyl-CoA | cytosol | 4.2.1.116, 4.2.1.17 | dex:HWD60_13890 | -
Propanoyl-Coa:(Acceptor) 2,3-Oxidoreductase | Acrylyl-CoA + FADH2 -> FAD + Propionyl-CoA | cytosol | 1.3.99.3 | sphz:E3D81_05400 | -

Genes: sphz:E3D81_05400, nmw:NMAA_1015, dex:HWD60_13890, nma:NMA1089

Subsystem: beta-Alanine metabolism